KBase model GCF_000317575.1: Reactions with no subsystem (part 2 of 2)
Organism: Stanieria cyanosphaera PCC 7437
209 reactions and 218 genes.

105. 10-methyl-3-oxo-dodecanoyl-ACP:NADP+ oxidoreductase (rxn05372_c0), EC 1.1.1.0
   NADPH + H+ + 10-methyl-3-oxo-dodecanoyl-ACP ⇌ NADP + 10-methyl-3-hydroxy-dodecanoyl-ACP  (cytosol)
   Genes: STA7437_RS20565 and STA7437_RS07750 and STA7437_RS00640 and STA7437_RS10680 and STA7437_RS08695 and STA7437_RS00470 and STA7437_RS06410

106. 10-methyl-3-hydroxy-dodecanoyl-ACP hydro-lyase (rxn05373_c0), EC 4.2.1.0
   10-methyl-3-hydroxy-dodecanoyl-ACP → H2O + 10-methyl-trans-dodec-2-enoyl-ACP  (cytosol)

107. 10-methyl-trans-dodec-2-enoyl-ACP:NAD+ oxidoreductase (A-specific) (rxn05436_c0), EC 1.3.1.0
   NADH + H+ + 10-methyl-trans-dodec-2-enoyl-ACP → NAD + 10-methyl-dodecanoyl-ACP  (cytosol)
   Genes: STA7437_RS12185

108. 10-methyl-dodecanoyl-ACP:malonyl-[acyl-carrier-protein] C-acyltransferase (decarboxylating) (rxn05375_c0), EC 2.3.1.0
   Malonyl-acyl-carrierprotein- + 10-methyl-dodecanoyl-ACP → CO2 + ACP + 12-methyl-3-oxo-tetra-decanoyl-ACP  (cytosol)
   Genes: STA7437_RS01060 and STA7437_RS06390 and STA7437_RS04450 and STA7437_RS05700

109. 12-methyl-3-oxo-tetra-decanoyl-ACP:NADP+ oxidoreductase (rxn05376_c0), EC 1.1.1.0
   NADPH + H+ + 12-methyl-3-oxo-tetra-decanoyl-ACP ⇌ NADP + 12-methyl-3-hydroxy-tetra-decanoyl-ACP  (cytosol)
   Genes: STA7437_RS20565 and STA7437_RS07750 and STA7437_RS00640 and STA7437_RS10680 and STA7437_RS08695 and STA7437_RS00470 and STA7437_RS06410

110. 12-methyl-3-hydroxy-tetra-decanoyl-ACP hydro-lyase (rxn05377_c0), EC 4.2.1.0
   12-methyl-3-hydroxy-tetra-decanoyl-ACP → H2O + 12-methyl-trans-tetra-dec-2-enoyl-ACP  (cytosol)

111. 12-methyl-trans-tetra-dec-2-enoyl-ACP:NAD+ oxidoreductase (A-specific) (rxn05437_c0), EC 1.3.1.0
   NADH + H+ + 12-methyl-trans-tetra-dec-2-enoyl-ACP → NAD + 12-methyl-tetra-decanoyl-ACP  (cytosol)
   Genes: STA7437_RS12185

112. 12-methyl-tetra-decanoyl-ACP:malonyl-[acyl-carrier-protein] C-acyltransferase (decarboxylating) (rxn05379_c0), EC 2.3.1.0
   Malonyl-acyl-carrierprotein- + 12-methyl-tetra-decanoyl-ACP → CO2 + ACP + 14-methyl-3-oxo-hexa-decanoyl-ACP  (cytosol)
   Genes: STA7437_RS01060 and STA7437_RS06390 and STA7437_RS04450 and STA7437_RS05700

113. 14-methyl-3-oxo-hexa-decanoyl-ACP:NADP+ oxidoreductase (rxn05380_c0), EC 1.1.1.0
   NADPH + H+ + 14-methyl-3-oxo-hexa-decanoyl-ACP ⇌ NADP + 14-methyl-3-hydroxy-hexa-decanoyl-ACP  (cytosol)
   Genes: STA7437_RS20565 and STA7437_RS00640 and STA7437_RS07750 and STA7437_RS10680 and STA7437_RS08695 and STA7437_RS00470 and STA7437_RS06410

114. 14-methyl-3-hydroxy-hexa-decanoyl-ACP hydro-lyase (rxn05381_c0), EC 4.2.1.0
   14-methyl-3-hydroxy-hexa-decanoyl-ACP → H2O + 14-methyl-trans-hexa-dec-2-enoyl-ACP  (cytosol)

115. 14-methyl-trans-hexa-dec-2-enoyl-ACP:NAD+ oxidoreductase (A-specific) (rxn05438_c0), EC 1.3.1.0
   NADH + H+ + 14-methyl-trans-hexa-dec-2-enoyl-ACP → NAD + 14-methyl-hexa-decanoyl-ACP  (cytosol)
   Genes: STA7437_RS12185

116. anteisoheptadecanoyl-lipoteichoic acid synthesis (n=24), linked, N-acetylglucosamine substituted (rxn10311_c0), EC 2.7.8.-
   24 UDP-N-acetylglucosamine + Anteisoheptadecanoyllipoteichoic acid (n=24), linked, unsubstituted ⇌ 24 UDP + Anteisoheptadecanoyllipoteichoic acid (n=24), linked, N-acetyl-D-glucosamine  (cytosol)
   Genes: STA7437_RS20515 and STA7437_RS17675

117. citrate hydroxymutase (rxn00973_c0), EC 4.2.1.3
   Citrate ⇌ Isocitrate  (cytosol)
   Genes: STA7437_RS13905

118. carbamate hydro-lyase (rxn05063_c0), EC 4.2.1.104
   H2O + Cyanate → Carbamate  (cytosol)
   Genes: STA7437_RS03070

119. DNA replication (rxn13783_c0)
   → DNA replication  (cytosol)
   Genes: STA7437_RS17620 and STA7437_RS00010 and STA7437_RS02810 and STA7437_RS07610 and STA7437_RS09825 and STA7437_RS17295 and STA7437_RS21285 and STA7437_RS22890 and STA7437_RS11775 and STA7437_RS11930 and STA7437_RS02900 and STA7437_RS01640 and STA7437_RS06120 and STA7437_RS00070 and STA7437_RS11725 and STA7437_RS09815 and STA7437_RS22465 and STA7437_RS22460 and STA7437_RS00895 and STA7437_RS18580 and STA7437_RS14780 and STA7437_RS16170 and STA7437_RS02955 and STA7437_RS23395

120. rxn12008 (rxn12008_c0), EC 2.5.1.-
   Isopentenyldiphosphate + all-trans-Heptaprenyl diphosphate → PPi + H+ + Farnesylfarnesylgeraniol  (cytosol)
   Genes: STA7437_RS03050

121. (E)-octaprenyl-diphosphate:isopentenyl-diphosphate octaprenyltranstransferase (rxn05028_c0), EC 2.5.1.-, 2.5.1.84, 2.5.1.85
   Isopentenyldiphosphate + Farnesylfarnesylgeraniol → PPi + H+ + Solanesyl diphosphate  (cytosol)
   Genes: STA7437_RS03050

122. aminopeptidase (rxn12637_c0), EC 3.4.13.18
   H2O + gly-asp-L ⇌ Glycine + L-Aspartate  (cytosol)
   Genes: (STA7437_RS16985 and STA7437_RS04440) or STA7437_RS02455 or STA7437_RS19300 or STA7437_RS19300

123. Gly-Phe aminopeptidase (rxn12846_c0), EC 3.4.11.2
   H2O + Gly-Phe ⇌ Glycine + L-Phenylalanine  (cytosol)
   Genes: (STA7437_RS16985 and STA7437_RS04440) or STA7437_RS02455 or STA7437_RS19300 or STA7437_RS19300

124. aminopeptidase (rxn12641_c0), EC 3.4.13.18
   H2O + L-alanylglycine ⇌ Glycine + L-Alanine  (cytosol)
   Genes: (STA7437_RS16985 and STA7437_RS04440) or STA7437_RS02455 or STA7437_RS19300 or STA7437_RS19300

125. Gly-Try aminopeptidase (rxn12847_c0), EC 3.4.11.2
   H2O + Gly-Tyr ⇌ Glycine + L-Tyrosine  (cytosol)
   Genes: (STA7437_RS16985 and STA7437_RS04440) or STA7437_RS02455 or STA7437_RS19300 or STA7437_RS19300

126. aminopeptidase (rxn12646_c0), EC 3.4.13.18
   H2O + Gly-Gln ⇌ Glycine + L-Glutamine  (cytosol)
   Genes: (STA7437_RS16985 and STA7437_RS04440) or STA7437_RS02455 or STA7437_RS19300 or STA7437_RS19300

127. Gly-Cys aminopeptidase (rxn12844_c0), EC 3.4.11.2
   H2O + Gly-Cys ⇌ Glycine + L-Cysteine  (cytosol)
   Genes: (STA7437_RS16985 and STA7437_RS04440) or STA7437_RS02455 or STA7437_RS19300 or STA7437_RS19300

128. methionyl aminopeptidase (rxn12634_c0)
   H2O + gly-glu-L ⇌ L-Glutamate + Glycine  (cytosol)
   Genes: (STA7437_RS16985 and STA7437_RS04440) or STA7437_RS02455 or STA7437_RS19300 or STA7437_RS19300

129. 10-Formyltetrahydrofolate:L-glutamate ligase (ADP-forming) (rxn01210_c0), EC 6.3.2.12, 6.3.2.17
   ATP + L-Glutamate + 10-Formyltetrahydrofolate → ADP + Phosphate + H+ + 10-Formyl-THF-L-glutamate  (cytosol)
   Genes: STA7437_RS06495

130. methionyl aminopeptidase (rxn12640_c0)
   H2O + ala-L-glu-L ⇌ L-Glutamate + L-Alanine  (cytosol)
   Genes: (STA7437_RS16985 and STA7437_RS04440) or STA7437_RS02455 or STA7437_RS19300 or STA7437_RS19300

131. 4-Hydroxy-L-glutamate:2-oxoglutarate aminotransferase (rxn02339_c0), EC 2.6.1.23
   2-Oxoglutarate + 4-Hydroxy-L-glutamate ⇌ L-Glutamate + 4-Hydroxy-2-oxoglutarate  (cytosol)
   Genes: STA7437_RS14295 and STA7437_RS08910 and STA7437_RS23120 and STA7437_RS08420

132. gamma-glutamyltranspeptidase family protein (rxn02792_c0), EC 2.3.2.2
   L-Glutamate + H+ + L-3-Cyanoalanine → H2O + CO2 + gamma-Glutamyl-3-aminopropiononitrile  (cytosol)
   Genes: STA7437_RS17580 and STA7437_RS00965

133. methionyl aminopeptidase (rxn12644_c0)
   H2O + ala-L-Thr-L ⇌ L-Alanine + L-Threonine  (cytosol)
   Genes: (STA7437_RS16985 and STA7437_RS04440) or STA7437_RS02455 or STA7437_RS19300 or STA7437_RS19300

134. aminopeptidase (rxn12639_c0), EC 3.4.13.18
   H2O + Ala-Gln ⇌ L-Alanine + L-Glutamine  (cytosol)
   Genes: (STA7437_RS16985 and STA7437_RS04440) or STA7437_RS02455 or STA7437_RS19300 or STA7437_RS19300

135. aminopeptidase (rxn12633_c0), EC 3.4.13.18
   H2O + ala-L-asp-L ⇌ L-Alanine + L-Aspartate  (cytosol)
   Genes: (STA7437_RS16985 and STA7437_RS04440) or STA7437_RS02455 or STA7437_RS19300 or STA7437_RS19300

136. aminopeptidase (rxn12642_c0), EC 3.4.13.18
   H2O + Ala-His ⇌ L-Alanine + L-Histidine  (cytosol)
   Genes: (STA7437_RS16985 and STA7437_RS04440) or STA7437_RS02455 or STA7437_RS19300 or STA7437_RS19300

137. methionyl aminopeptidase (rxn12636_c0)
   H2O + H+ + met-L-ala-L ⇌ L-Alanine + L-Methionine  (cytosol)
   Genes: (STA7437_RS16985 and STA7437_RS04440) or STA7437_RS02455 or STA7437_RS19300 or STA7437_RS19300

138. aminopeptidase (rxn12635_c0), EC 3.4.13.18
   H2O + Gly-Met ⇌ Glycine + L-Methionine  (cytosol)
   Genes: (STA7437_RS16985 and STA7437_RS04440) or STA7437_RS02455 or STA7437_RS19300 or STA7437_RS19300

139. Gly-Leu aminopeptidase (rxn12845_c0), EC 3.4.11.2
   H2O + Gly-Leu ⇌ Glycine + L-Leucine  (cytosol)
   Genes: (STA7437_RS16985 and STA7437_RS04440) or STA7437_RS02455 or STA7437_RS19300 or STA7437_RS19300

140. methionyl aminopeptidase (rxn12645_c0)
   H2O + gly-asn-L ⇌ Glycine + L-Asparagine  (cytosol)
   Genes: (STA7437_RS16985 and STA7437_RS04440) or STA7437_RS02455 or STA7437_RS19300 or STA7437_RS19300

141. NAD kinase (dTTP) (rxn10060_c0), EC 2.7.1.23
   NAD + TTP ⇌ NADP + H+ + dTDP  (cytosol)
   Genes: STA7437_RS15655 and STA7437_RS00715

142. palmitoyl-lipoteichoic acid synthesis (n=24), linked, N-acetylglucosamine substituted (rxn10307_c0), EC 2.7.8.-
   24 UDP-N-acetylglucosamine + Palmitoyllipoteichoic acid (n=24), linked, unsubstituted ⇌ 24 UDP + Palmitoyllipoteichoic acid (n=24), linked, N-acetyl-D-glucosamine  (cytosol)
   Genes: STA7437_RS20515 and STA7437_RS17675

143. methionyl aminopeptidase (rxn12638_c0)
   H2O + gly-pro-L → Glycine + L-Proline  (cytosol)
   Genes: (STA7437_RS16985 and STA7437_RS04440) or STA7437_RS02455 or STA7437_RS19300 or STA7437_RS19300

144. (S)-2-methylbutanoyl-CoA:oxygen 2,3-oxidoreductase (rxn02268_c0), EC 1.3.99.2
   O2 + 2 2-Methylbutyryl-CoA → 2 H2O + 2 Tiglyl-CoA  (cytosol)
   Genes: STA7437_RS14600 or STA7437_RS02175

145. FACOAL150(anteiso) (rxn05248_c0), EC 6.2.1.3
   ATP + CoA + fa4 → PPi + AMP + fa4coa  (cytosol)
   Genes: STA7437_RS13060 and STA7437_RS05640 and STA7437_RS13070 and STA7437_RS13055 and STA7437_RS05035 and STA7437_RS20250 and STA7437_RS01045 and STA7437_RS13075 and STA7437_RS14595 and STA7437_RS13085 and STA7437_RS10585 and STA7437_RS17055 and STA7437_RS13050

146. anteisopentadecanoyl-lipoteichoic acid synthesis (n=24), linked, N-acetylglucosamine substituted (rxn10314_c0), EC 2.7.8.-
   24 UDP-N-acetylglucosamine + Anteisopentadecanoyllipoteichoic acid (n=24), linked, unsubstituted ⇌ 24 UDP + Anteisopentadecanoyllipoteichoic acid (n=24), linked, N-acetyl-D-glucosamine  (cytosol)
   Genes: STA7437_RS20515 and STA7437_RS17675

147. NCAIR synthetase and NCAIR mutase (rxn05229_c0)
   ATP + H2CO3 + AIR → ADP + Phosphate + H+ + 5'-Phosphoribosyl-4-carboxy-5-aminoimidazole  (cytosol)
   Genes: STA7437_RS08840 and STA7437_RS06100

148. 14-methyl-trans-pentadec-2-enoyl-ACP:NAD+ oxidoreductase (A-specific) (rxn05450_c0), EC 1.3.1.0
   NADH + H+ + 14-methyl-trans-pentadec-2-enoyl-ACP → NAD + 14-methyl-pentadecanoyl-ACP  (cytosol)
   Genes: STA7437_RS12185

149. 4-amino-5-hydroxymethyl-2-methylpyrimidine synthetase (rxn09997_c0)
   H2O + AIR ⇌ 0.5 O2 + Phosphate + H+ + Glycolaldehyde + Toxopyrimidine  (cytosol)
   Genes: STA7437_RS20890

150. Ethanolamine:oxygen oxidoreductase (deaminating) (rxn01072_c0), EC 1.4.3.8
   NH3 + H2O2 + Glycolaldehyde → H2O + O2 + Aminoethanol  (cytosol)

151. Acetyl-CoA:carbon-dioxide ligase (ADP-forming) (rxn06673_c0), EC 6.4.1.2
   Acetyl-CoA + Carboxybiotin-carboxyl-carrier protein → Malonyl-CoA + Holo-[carboxylase]  (cytosol)
   Genes: STA7437_RS21260 and STA7437_RS18410

152. 10-methyl-trans-undec-2-enoyl-ACP:NAD+ oxidoreductase (A-specific) (rxn05448_c0), EC 1.3.1.0
   NADH + H+ + 10-methyl-trans-undec-2-enoyl-ACP → NAD + 10-methyl-undecanoyl-ACP  (cytosol)
   Genes: STA7437_RS12185

153. 10-methyl-undecanoyl-ACP:malonyl-[acyl-carrier-protein] C-acyltransferase (decarboxylating) (rxn05425_c0), EC 2.3.1.0
   Malonyl-acyl-carrierprotein- + 10-methyl-undecanoyl-ACP → CO2 + ACP + 12-methyl-3-oxo-tridecanoyl-ACP  (cytosol)
   Genes: STA7437_RS01060 and STA7437_RS06390 and STA7437_RS04450 and STA7437_RS05700

154. 12-methyl-3-oxo-tridecanoyl-ACP:NADP+ oxidoreductase (rxn05426_c0), EC 1.1.1.0
   NADPH + H+ + 12-methyl-3-oxo-tridecanoyl-ACP ⇌ NADP + 12-methyl-3-hydroxy-tridecanoyl-ACP  (cytosol)
   Genes: STA7437_RS20565 and STA7437_RS07750 and STA7437_RS00640 and STA7437_RS10680 and STA7437_RS08695 and STA7437_RS00470 and STA7437_RS06410

155. 6-methyl-trans-hept-2-enoyl-ACP:NAD+ oxidoreductase (A-specific) (rxn05446_c0), EC 1.3.1.0
   NADH + H+ + 6-methyl-trans-hept-2-enoyl-ACP → NAD + 6-methyl-heptanoyl-ACP  (cytosol)
   Genes: STA7437_RS12185

156. 6-methyl-heptanoyl-ACP:malonyl-[acyl-carrier-protein] C-acyltransferase (decarboxylating) (rxn05417_c0), EC 2.3.1.0
   Malonyl-acyl-carrierprotein- + 6-methyl-heptanoyl-ACP → CO2 + ACP + 8-methyl-3-oxo-nonanoyl-ACP  (cytosol)
   Genes: STA7437_RS01060 and STA7437_RS06390 and STA7437_RS04450 and STA7437_RS05700

157. 8-methyl-3-oxo-nonanoyl-ACP:NADP+ oxidoreductase (rxn05418_c0), EC 1.1.1.0
   NADPH + H+ + 8-methyl-3-oxo-nonanoyl-ACP ⇌ NADP + 8-methyl-3-hydroxy-nonanoyl-ACP  (cytosol)
   Genes: STA7437_RS20565 and STA7437_RS07750 and STA7437_RS00640 and STA7437_RS10680 and STA7437_RS08695 and STA7437_RS00470 and STA7437_RS06410

158. guanylate kinase (GMP:dATP) (rxn09562_c0)
   H+ + dATP + GMP ⇌ GDP + dADP  (cytosol)
   Genes: STA7437_RS10125

159. RNA transcription (rxn13784_c0)
   → RNA transcription  (cytosol)
   Genes: STA7437_RS20035 and STA7437_RS05860 and STA7437_RS14420 and STA7437_RS07165 and STA7437_RS12085 and STA7437_RS18170 and STA7437_RS01480 and STA7437_RS19555 and STA7437_RS12260

160. Ferrocytochrome-c:oxygen oxidoreductase (rxn00058_c0), EC 1.7.2.1, 1.9.3.1
   O2 + 4 H+ + 4 Cytochrome c2+ ⇌ 2 H2O + 4 Cytochrome c3+  (cytosol)
   Genes: STA7437_RS02085 or STA7437_RS02080 or STA7437_RS02075

161. aldehyde dehydrogenase (aminoacetaldehyde, NAD) (rxn05735_c0)
   H2O + NAD + Aminoacetaldehyde → NADH + Glycine + 2 H+  (cytosol)
   Genes: STA7437_RS00155

162. aminopeptidase (rxn12643_c0), EC 3.4.13.18
   H2O + Ala-Leu → L-Alanine + L-Leucine  (cytosol)
   Genes: (STA7437_RS16985 and STA7437_RS04440) or STA7437_RS02455 or STA7437_RS19300 or STA7437_RS19300

163. FACOAL170(anteiso) (rxn05251_c0), EC 6.2.1.3
   ATP + CoA + fa12 → PPi + AMP + fa12coa  (cytosol)
   Genes: STA7437_RS13060 and STA7437_RS05640 and STA7437_RS13070 and STA7437_RS13055 and STA7437_RS05035 and STA7437_RS20250 and STA7437_RS01045 and STA7437_RS14595 and STA7437_RS13075 and STA7437_RS13085 and STA7437_RS10585 and STA7437_RS17055 and STA7437_RS13050

164. 2-octaprenyl-6-methoxyphenol hydroxylase (rxn12224_c0)
   O2 + 2-Octaprenyl-6-methoxyphenol → H2O + 2-Octaprenyl-6-methoxy-1,4-benzoquinone  (cytosol)
   Genes: STA7437_RS06195

165. Protein biosynthesis (rxn13782_c0)
   → Protein biosynthesis  (cytosol)
   Genes: STA7437_RS20115 and STA7437_RS09230 and STA7437_RS15330 and STA7437_RS20040 and STA7437_RS11215 and STA7437_RS20280 and STA7437_RS16115 and STA7437_RS20045 and STA7437_RS12835 and STA7437_RS20030 and STA7437_RS19875 and STA7437_RS21480 and STA7437_RS18725 and STA7437_RS07155 and STA7437_RS20090 and STA7437_RS20110 and STA7437_RS20145 and STA7437_RS16015 and STA7437_RS04880 and STA7437_RS12405 and STA7437_RS20010 and STA7437_RS11255 and STA7437_RS05400 and STA7437_RS06655 and STA7437_RS01770 and STA7437_RS21235 and STA7437_RS06425 and STA7437_RS08550 and STA7437_RS25600 and STA7437_RS00265 and STA7437_RS00340 and STA7437_RS09670 and STA7437_RS00290 and STA7437_RS06970 and STA7437_RS20120 and STA7437_RS08520 and STA7437_RS12265 and STA7437_RS08885 and STA7437_RS03175 and STA7437_RS21485 and STA7437_RS09210 and STA7437_RS20075 and STA7437_RS11210 and STA7437_RS20080 and STA7437_RS20085 and STA7437_RS20105 and STA7437_RS20130 and STA7437_RS11410 and STA7437_RS01500 and STA7437_RS20135 and STA7437_RS20065 and STA7437_RS20015 and STA7437_RS18430 and STA7437_RS16110 and STA7437_RS20020 and STA7437_RS09235 and STA7437_RS08525 and STA7437_RS00475 and STA7437_RS13360 and STA7437_RS01925 and STA7437_RS16865 and STA7437_RS20125 and STA7437_RS07475 and STA7437_RS20150 and STA7437_RS20140 and STA7437_RS02120 and STA7437_RS11195 and STA7437_RS04425 and STA7437_RS20070 and STA7437_RS20100 and STA7437_RS17965 and STA7437_RS08515 and STA7437_RS04080 and STA7437_RS20095 and STA7437_RS17685 and STA7437_RS12445

166. acyl-CoA dehydrogenase (decanoyl-CoA) (rxn10012_c0)
   NADH + H+ + (2E)-Decenoyl-CoA → NAD + Decanoyl-CoA  (cytosol)
   Genes: STA7437_RS14600

167. ATP:D-fructose 6-phosphotransferase (rxn00547_c0), EC 2.7.1.1, 2.7.1.4
   ATP + D-Fructose ⇌ ADP + H+ + D-fructose-6-phosphate  (cytosol)
   Genes: STA7437_RS17065

168. D-mannose-6-phosphate aldose-ketose-isomerase (rxn00559_c0), EC 5.3.1.8
   D-mannose-6-phosphate ⇌ D-fructose-6-phosphate  (cytosol)
   Genes: STA7437_RS01535 and STA7437_RS11225

169. D-glucose-6-phosphate aldose-ketose-isomerase (rxn00558_c0), EC 5.3.1.9
   D-glucose-6-phosphate ⇌ D-fructose-6-phosphate  (cytosol)
   Genes: STA7437_RS03770 and STA7437_RS09500

170. 2-Acetolactate methylmutase (rxn02187_c0), EC 5.4.99.3
   ALCTT ⇌ 2-Oxo-3-hydroxyisovalerate  (cytosol)
   Genes: STA7437_RS15975

171. 3-Oxooctodecanoyl-ACP:malonyl-[acyl-carrier-protein] C-acyltransferase (decarboxylating) (rxn05460_c0), EC 2.3.1.0
   hexadecanoyl-acp + Malonyl-acyl-carrierprotein- → CO2 + ACP + 3-Oxooctodecanoyl-ACP  (cytosol)
   Genes: STA7437_RS01060 and STA7437_RS06390 and STA7437_RS04450 and STA7437_RS05700

172. 3-Hydroxyoctodecanoyl-ACP:NADP+ oxidoreductase (rxn05461_c0), EC 1.1.1.0
   NADPH + H+ + 3-Oxooctodecanoyl-ACP ⇌ NADP + 3-Hydroxyoctodecanoyl-ACP  (cytosol)
   Genes: STA7437_RS20565 and STA7437_RS00640 and STA7437_RS07750 and STA7437_RS10680 and STA7437_RS08695 and STA7437_RS00470 and STA7437_RS06410

173. isopentadecanoyl-lipoteichoic acid synthesis (n=24), linked, N-acetylglucosamine substituted (rxn10313_c0), EC 2.7.8.-
   24 UDP-N-acetylglucosamine + Isopentadecanoyllipoteichoic acid (n=24), linked, unsubstituted ⇌ 24 UDP + Isopentadecanoyllipoteichoic acid (n=24), linked, N-acetyl-D-glucosamine  (cytosol)
   Genes: STA7437_RS20515 and STA7437_RS17675

174. rxn04132 (rxn04132_c0)
   H2O + 5-Hydroxyisourate → CO2 + H+ + (R)-Allantoin  (cytosol)

175. isoheptadecanoyl-lipoteichoic acid synthesis (n=24), linked, N-acetylglucosamine substituted (rxn10310_c0), EC 2.7.8.-
   24 UDP-N-acetylglucosamine + Isoheptadecanoyllipoteichoic acid (n=24), linked, unsubstituted ⇌ 24 UDP + Isoheptadecanoyllipoteichoic acid (n=24), linked, N-acetyl-D-glucosamine  (cytosol)
   Genes: STA7437_RS20515 and STA7437_RS17675

176. FACOAL140(ISO) (rxn05247_c0), EC 6.2.1.3
   ATP + CoA + fa1 → PPi + AMP + fa1coa  (cytosol)
   Genes: STA7437_RS13060 and STA7437_RS05640 and STA7437_RS13070 and STA7437_RS13055 and STA7437_RS05035 and STA7437_RS20250 and STA7437_RS01045 and STA7437_RS13075 and STA7437_RS14595 and STA7437_RS13085 and STA7437_RS10585 and STA7437_RS17055 and STA7437_RS13050

177. 4-methyl-trans-pent-2-enoyl-ACP:NAD+ oxidoreductase (A-specific) (rxn05445_c0), EC 1.3.1.0
   NADH + H+ + 4-methyl-trans-pent-2-enoyl-ACP → NAD + 4-methyl-pentanoyl-ACP  (cytosol)
   Genes: STA7437_RS12185

178. 4-methyl-pentanoyl-ACP:malonyl-[acyl-carrier-protein] C-acyltransferase (decarboxylating) (rxn05413_c0), EC 2.3.1.0
   Malonyl-acyl-carrierprotein- + 4-methyl-pentanoyl-ACP → CO2 + ACP + 6-methyl-3-oxo-heptanoyl-ACP  (cytosol)
   Genes: STA7437_RS01060 and STA7437_RS06390 and STA7437_RS04450 and STA7437_RS05700

179. 6-methyl-3-oxo-heptanoyl-ACP:NADP+ oxidoreductase (rxn05414_c0), EC 1.1.1.0
   NADPH + H+ + 6-methyl-3-oxo-heptanoyl-ACP ⇌ NADP + 6-methyl-3-hydroxy-heptanoyl-ACP  (cytosol)
   Genes: STA7437_RS20565 and STA7437_RS07750 and STA7437_RS00640 and STA7437_RS10680 and STA7437_RS08695 and STA7437_RS00470 and STA7437_RS06410

180. 12-methyl-trans-tridec-2-enoyl-ACP:NAD+ oxidoreductase (A-specific) (rxn05449_c0), EC 1.3.1.0
   NADH + H+ + 12-methyl-trans-tridec-2-enoyl-ACP → NAD + 12-methyl-tridecanoyl-ACP  (cytosol)
   Genes: STA7437_RS12185

181. 12-methyl-tridecanoyl-ACP:malonyl-[acyl-carrier-protein] C-acyltransferase (decarboxylating) (rxn05429_c0), EC 2.3.1.0
   Malonyl-acyl-carrierprotein- + 12-methyl-tridecanoyl-ACP → CO2 + ACP + 14-methyl-3-oxo-pentadecanoyl-ACP  (cytosol)
   Genes: STA7437_RS01060 and STA7437_RS06390 and STA7437_RS04450 and STA7437_RS05700

182. 14-methyl-3-oxo-pentadecanoyl-ACP:NADP+ oxidoreductase (rxn05430_c0), EC 1.1.1.0
   NADPH + H+ + 14-methyl-3-oxo-pentadecanoyl-ACP ⇌ NADP + 14-methyl-3-hydroxy-pentadecanoyl-ACP  (cytosol)
   Genes: STA7437_RS20565 and STA7437_RS00640 and STA7437_RS07750 and STA7437_RS10680 and STA7437_RS08695 and STA7437_RS00470 and STA7437_RS06410

183. Glycerone phosphate phosphohydrolase (alkaline optimum) (rxn00743_c0), EC 3.1.3.1, 3.1.3.2
   H2O + Glycerone-phosphate → Phosphate + Glycerone  (cytosol)
   Genes: STA7437_RS05800 and STA7437_RS00325 and STA7437_RS25085 and STA7437_RS16205 and STA7437_RS24995 and STA7437_RS24760 and STA7437_RS24885 and STA7437_RS24765 and STA7437_RS12610 and STA7437_RS24860 and STA7437_RS14075 and STA7437_RS10630 and STA7437_RS24535 and STA7437_RS10905 and STA7437_RS25595 and STA7437_RS20205 and STA7437_RS25120 and STA7437_RS22340

184. glycerol-3-phosphate: acyl-coa acyltransferase (16:0) (rxn10202_c0), EC 2.3.1.15
   H+ + Glycerol-3-phosphate + Palmitoyl-CoA → CoA + 1-hexadecanoyl-sn-glycerol 3-phosphate  (cytosol)
   Genes: STA7437_RS00435 and STA7437_RS06385

185. palmitoyl-1-acylglycerol-3-phosphate O-acyltransferase (rxn10211_c0), EC 2.3.1.51
   Palmitoyl-CoA + 1-hexadecanoyl-sn-glycerol 3-phosphate → CoA + 1,2-dihexadecanoyl-sn-glycerol 3-phosphate  (cytosol)
   Genes: STA7437_RS14325

186. 4a-hydroxytetrahydrobiopterin hydro-lyase (rxn03236_c0), EC 4.2.1.96
   4a-Hydroxytetrahydrobiopterin ⇌ H2O + Dihydrobiopterin  (cytosol)
   Genes: STA7437_RS23285 and STA7437_RS12920

187. FACOAL170(ISO) (rxn05252_c0), EC 6.2.1.3
   ATP + CoA + fa11 → PPi + AMP + fa11coa  (cytosol)
   Genes: STA7437_RS05640 and STA7437_RS13060 and STA7437_RS13070 and STA7437_RS13055 and STA7437_RS05035 and STA7437_RS20250 and STA7437_RS01045 and STA7437_RS13075 and STA7437_RS14595 and STA7437_RS13085 and STA7437_RS10585 and STA7437_RS17055 and STA7437_RS13050

188. stearoyl-lipoteichoic acid synthesis (n=24), linked, N-acetylglucosamine substituted (rxn10309_c0), EC 2.7.8.-
   24 UDP-N-acetylglucosamine + Stearoyllipoteichoic acid (n=24), linked, unsubstituted ⇌ 24 UDP + Stearoyllipoteichoic acid (n=24), linked, N-acetyl-D-glucosamine  (cytosol)
   Genes: STA7437_RS20515 and STA7437_RS17675

189. FACOAL150(ISO) (rxn05249_c0), EC 6.2.1.3
   ATP + CoA + fa3 → PPi + AMP + fa3coa  (cytosol)
   Genes: STA7437_RS05640 and STA7437_RS13060 and STA7437_RS13070 and STA7437_RS13055 and STA7437_RS05035 and STA7437_RS20250 and STA7437_RS01045 and STA7437_RS13075 and STA7437_RS14595 and STA7437_RS13085 and STA7437_RS10585 and STA7437_RS17055 and STA7437_RS13050

190. Dihydrolipoamide:NAD+ oxidoreductase (rxn01241_c0), EC 1.8.1.4
   NAD + Dihydrolipoamide ⇌ NADH + H+ + Lipoamide  (cytosol)
   Genes: STA7437_RS19270 or STA7437_RS19270

191. isohexadecanoyl-lipoteichoic acid synthesis (n=24), linked, N-acetylglucosamine substituted (rxn10315_c0), EC 2.7.8.-
   24 UDP-N-acetylglucosamine + Isohexadecanoyllipoteichoic acid (n=24), linked, unsubstituted ⇌ 24 UDP + Isohexadecanoyllipoteichoic acid (n=24), linked, N-acetyl-D-glucosamine  (cytosol)
   Genes: STA7437_RS20515 and STA7437_RS17675

192. 8-methyl-trans-non-2-enoyl-ACP:NAD+ oxidoreductase (A-specific) (rxn05447_c0), EC 1.3.1.0
   NADH + H+ + 8-methyl-trans-non-2-enoyl-ACP → NAD + 8-methyl-nonanoyl-ACP  (cytosol)
   Genes: STA7437_RS12185

193. 8-methyl-nonanoyl-ACP:malonyl-[acyl-carrier-protein] C-acyltransferase (decarboxylating) (rxn05421_c0), EC 2.3.1.0
   Malonyl-acyl-carrierprotein- + 8-methyl-nonanoyl-ACP → CO2 + ACP + 10-methyl-3-oxo-undecanoyl-ACP  (cytosol)
   Genes: STA7437_RS01060 and STA7437_RS06390 and STA7437_RS04450 and STA7437_RS05700

194. 10-methyl-3-oxo-undecanoyl-ACP:NADP+ oxidoreductase (rxn05422_c0), EC 1.1.1.0
   NADPH + H+ + 10-methyl-3-oxo-undecanoyl-ACP ⇌ NADP + 10-methyl-3-hydroxy-undecanoyl-ACP  (cytosol)
   Genes: STA7437_RS20565 and STA7437_RS00640 and STA7437_RS07750 and STA7437_RS10680 and STA7437_RS08695 and STA7437_RS00470 and STA7437_RS06410

195. 1,4-alpha-glucan-branching enzyme (rxn05740_c0)
   Phosphate + Glycogen ⇌ Glucose-1-phosphate + glycogen(n-1)  (cytosol)
   Genes: STA7437_RS16520 and STA7437_RS23505 and STA7437_RS03025

196. acyl-CoA dehydrogenase (dodecanoyl-CoA) (rxn10013_c0)
   NADH + H+ + (2E)-Dodecenoyl-CoA → NAD + Lauroyl-CoA  (cytosol)
   Genes: STA7437_RS14600

197. rxn04133 (rxn04133_c0)
   H2O + 5-Hydroxyisourate → CO2 + H+ + Allantoin  (cytosol)

198. Acetamide amidohydrolase (rxn00231_c0), EC 3.5.1.4
   H2O + Acetamide → NH3 + Acetate  (cytosol)
   Genes: STA7437_RS07300

199. myristoyl-lipoteichoic acid synthesis (n=24), linked, N-acetylglucosamine substituted (rxn10308_c0), EC 2.7.8.-
   24 UDP-N-acetylglucosamine + Myristoyllipoteichoic acid (n=24), linked, unsubstituted ⇌ 24 UDP + Myristoyllipoteichoic acid (n=24), linked, N-acetyl-D-glucosamine  (cytosol)
   Genes: STA7437_RS20515 and STA7437_RS17675

200. trans-Octodec-2-enoyl-ACP:NAD+ oxidoreductase (A-specific) (rxn05464_c0), EC 1.3.1.0
   NADH + H+ + trans-Octodec-2-enoyl-ACP → NAD + Octodecanoyl-ACP  (cytosol)
   Genes: STA7437_RS12185

201. 2-Methylpropanoyl-CoA:oxygen 2,3-oxidoreductase (rxn01923_c0), EC 1.3.99.2
   O2 + 2 Isobutyryl-CoA → 2 H2O + 2 Methacrylyl-CoA  (cytosol)
   Genes: STA7437_RS02175

202. isotetradecanoyl-lipoteichoic acid synthesis (n=24), linked, N-acetylglucosamine substituted (rxn10312_c0), EC 2.7.8.-
   24 UDP-N-acetylglucosamine + Isotetradecanoyllipoteichoic acid (n=24), linked, unsubstituted ⇌ 24 UDP + Isotetradecanoyllipoteichoic acid (n=24), linked, N-acetyl-D-glucosamine  (cytosol)
   Genes: STA7437_RS20515 and STA7437_RS17675

203. 2-octaprenylphenol hydroxylase (rxn12225_c0)
   O2 + 2 2-Octaprenylphenol → 2 2-Octaprenyl-6-hydroxyphenol  (cytosol)

204. pyruvate ferredoxin oxidoreductase (rxn05938_c0), EC 1.2.7.1
   CO2 + Acetyl-CoA + H+ + Reducedferredoxin ⇌ CoA + Pyruvate + Oxidizedferredoxin  (cytosol)
   Genes: STA7437_RS18760

205. 2-Acetolactate pyruvate-lyase (carboxylating) (rxn02185_c0), EC 2.2.1.6
   TPP + ALCTT ⇌ Pyruvate + 2-Hydroxyethyl-ThPP  (cytosol)
   Genes: STA7437_RS21075 and STA7437_RS20170

206. (S)-2-Aceto-2-hydroxybutanoate pyruvate-lyase (carboxylating) (rxn03194_c0), EC 2.2.1.6
   2-Oxobutyrate + 2-Hydroxyethyl-ThPP ⇌ TPP + 2-Aceto-2-hydroxybutanoate  (cytosol)
   Genes: STA7437_RS21075 and STA7437_RS20170

207. sulphite reductase (rxn05902_c0), EC 1.8.7.1
   3 H2O + H2S + 3 Oxidizedferredoxin ⇌ 6 H+ + Sulfite + 3 Reducedferredoxin  (cytosol)
   Genes: STA7437_RS14750

208. peptide-methionine:thioredoxin-disulfide S-oxidoreductase (rxn07438_c0), EC 1.8.4.12
   H2O + trdox + Peptide-L-methionine ⇌ trdrd + Peptide-L-methionine (R)-S-oxide  (cytosol)
   Genes: STA7437_RS02780

209. hydrogen peroxide reductase (thioredoxin) (rxn09296_c0), EC 1.11.1.-
   H2O2 + trdrd → 2 H2O + trdox  (cytosol)
   Genes: STA7437_RS04490 and STA7437_RS01375 and STA7437_RS20320